Cysteine Metabolism in Lactobacillus brevis ATCC 367
Subsystem of EMBL GEMs Lactobacillus brevis ATCC 367, a genome-scale metabolic model of Lactobacillus brevis ATCC 367. It holds 4 reactions and 4 genes.
The model file names no subsystems; reactions are grouped by the subsystem or pathway that their identifiers have in BiGG, VMH, KEGG or MetaCyc, so a group may be only a fragment of its pathway.

1. Alanyl aminopeptidase (cys-gly), EC 3.4.13.18
   Cys-Gly + H2O -> L-Cysteine + Glycine  (cytosol)
   Genes: WP_011668125.1 or WP_011668374.1

2. Cysteine desulfurase
   L-Cysteine -> L-Alanine + Sulfur  (cytosol)
   Genes: WP_011668125.1

3. Sulfate adenyltransferase, EC 2.7.7.4
   ATP + GTP + H2O + Sulfate -> Adenosine 5'-phosphosulfate + GDP + Phosphate + Diphosphate  (cytosol)
   Genes: WP_011668060.1

4. Sulfite reductase  NADPH2, EC 1.8.1.2
   5 H+ + 3 Nicotinamide adenine dinucleotide phosphate - reduced + Sulfite -> 3 H2O + Hydrogen sulfide + 3 Nicotinamide adenine dinucleotide phosphate  (cytosol)
   Genes: DQN51_RS08245 [WP_011668275_1]